Sphingolipid metabolism - Mycoplasmoides gallisepticum S6
KEGG pathway mgz00600
Organism: Mycoplasmoides gallisepticum S6 (Prokaryotes > Bacteria > Mycoplasmatota > Mycoplasmoides)
Derived from the reference map by orthology, which does not show that the pathway is active here.
Class: Metabolism > Lipid metabolism

Reactions
GM4 => Galactosylceramide. Galactosylceramide + N-Acetylneuraminate <=> GM4 + H2O (R04018, EC 3.2.1.18). Catalysed by sialidase-1: GCW_03185.
GM3 => Lactosylceramide. Lactosylceramide + N-Acetylneuraminate <=> GM3 + H2O (R03491, EC 3.2.1.18). Catalysed by sialidase-1: GCW_03185.
